AGORA 1.03 Ralstonia sp. 5_7_47FAA: Inositol phosphate metabolism
Organism: Ralstonia sp. 5_7_47FAA
3 reactions and 1 gene.

1. Myo-Inositol 1-Phosphatase (MI1PP), EC 3.1.3.25
   H2O + 1D-myo-inositol 1-phosphate(2-) → myo-inositol + phosphate  (cytosol)
   Genes: 658664.3.peg.2692

2. Myo-Inositol 3-Phosphatase (MI3PP), EC 3.1.3.25
   H2O + 1D-myo-inositol 3-phosphate(2-) → myo-inositol + phosphate  (cytosol)
   Genes: 658664.3.peg.2692

3. Myo-Inositol 4-Phosphatase (MI4PP), EC 3.1.3.25
   H2O + 1D-myo-inositol 4-phosphate(2-) → myo-inositol + phosphate  (cytosol)
   Genes: 658664.3.peg.2692